One subsystem of Rhodosporidium toruloides-GEM_v1.3.0 (SysBioChalmers/MESBcourse), a genome-scale metabolic model of Rhodotorula toruloides NP11: 6 reactions and 4 genes.
The model file names no subsystems; reactions are grouped by the subsystem or pathway that their identifiers have in BiGG, VMH, KEGG or MetaCyc, so a group may be only a fragment of its pathway.

1. fatty-acid--CoA ligase (stearate), endoplasmic reticulum membrane
   1.29874 prot_M7X6B9 [cytoplasm] + CoA [endoplasmic reticulum membrane] + ATP [endoplasmic reticulum membrane] + stearate [endoplasmic reticulum membrane] -> stearoyl-CoA [endoplasmic reticulum membrane] + AMP [endoplasmic reticulum membrane] + diphosphate [endoplasmic reticulum membrane]
   Genes: RHTO_00058

2. fatty-acid--CoA ligase (stearate), endoplasmic reticulum membrane
   1.22318 prot_M7WNY8 [cytoplasm] + CoA [endoplasmic reticulum membrane] + ATP [endoplasmic reticulum membrane] + stearate [endoplasmic reticulum membrane] -> stearoyl-CoA [endoplasmic reticulum membrane] + AMP [endoplasmic reticulum membrane] + diphosphate [endoplasmic reticulum membrane]
   Genes: RHTO_04350

3. fatty-acid--CoA ligase (stearate), lipid particle
   1.29874 prot_M7X6B9 [cytoplasm] + CoA [lipid particle] + ATP [lipid particle] + stearate [lipid particle] -> diphosphate [lipid particle] + AMP [lipid particle] + stearoyl-CoA [lipid particle]
   Genes: RHTO_00058

4. fatty-acid--CoA ligase (stearate), lipid particle
   1.22318 prot_M7WNY8 [cytoplasm] + CoA [lipid particle] + ATP [lipid particle] + stearate [lipid particle] -> diphosphate [lipid particle] + AMP [lipid particle] + stearoyl-CoA [lipid particle]
   Genes: RHTO_04350

5. fatty-acid--CoA ligase (stearate), peroxisome
   3.39688 prot_M7X383 [cytoplasm] + ATP [peroxisome] + CoA [peroxisome] + stearate [peroxisome] -> AMP [peroxisome] + diphosphate [peroxisome] + stearoyl-CoA [peroxisome]
   Genes: RHTO_04941

6. fatty-acid--CoA ligase (stearate), peroxisome
   2.50445 prot_M7WW26 [cytoplasm] + ATP [peroxisome] + CoA [peroxisome] + stearate [peroxisome] -> AMP [peroxisome] + diphosphate [peroxisome] + stearoyl-CoA [peroxisome]
   Genes: RHTO_04957

Genes: RHTO_00058, RHTO_04350, RHTO_04941, RHTO_04957

Subsystem: superpathway of fatty acid biosynthesis II (plant)